AGORA2 Eubacterium siraeum DSM 15702, a genome-scale metabolic model of Eubacterium siraeum DSM 15702: subsystems with one or two reactions

Tryptophan metabolism
1. Acetyl Coenzyme A C-Acetyltransferase, EC 2.3.1.9
   2 Acetyl-CoA ⇌ Acetoacetyl-CoA + CoA  (cytosol)
2. tryptophan transaminase, EC 2.6.1.27
   2-Oxoglutarate + L-tryptophan ⇌ L-glutamate + Indolepyruvate  (cytosol)
   Genes: 428128.7.peg.1247

Glutathione metabolism
1. Alanyl Aminopeptidase (Cys-Gly), EC 3.4.11.1, 3.4.11.2, 3.4.11.23, 3.4.13.-, 3.4.13.18
   L-cysteinylglycine + H2O → L-cysteine + Glycine  (cytosol)
   Genes: 428128.7.peg.2137 and 428128.7.peg.772

Heparan sulfate degradation
1. B-galactosidase (Lactulose)
   H2O + Lactulose → D-Fructose + D-Galactose  (cytosol)
   Genes: 428128.7.808_12.peg

tRNA Charging
1. Glutamyl-tRNA synthetase, EC 6.1.1.17
   ATP + L-glutamate + tRNA (Glu) → AMP + L-Glutamyl-tRNA(Glu) + Diphosphate  (cytosol)
   Genes: 428128.7.peg.1632

Miscellaneous
1. Carboxylic Acid Dissociation, EC 4.2.1.1
   CO2 + H2O ⇌ H+ + Bicarbonate  (cytosol)

Biosynthesis of siderophore group nonribosomal peptides
1. isochorismatase, EC 3.3.2.1
   H2O + Isochorismate → 2,3-Dihydro-2,3-dihydroxybenzoate + Pyruvate  (cytosol)
   Genes: 428128.7.peg.2075

Lipopolysaccharide biosynthesis
1. 3-deoxy-manno-octulosonate cytidylyltransferase, EC 2.7.7.38
   CTP + 3-Deoxy-D-manno-2-octulosonate → CMP-3-deoxy-D-manno-octulosonate + Diphosphate  (cytosol)
   Genes: 428128.7.peg.2337

Oxidative phosphorylation
1. Inorganic Diphosphatase, EC 3.6.1.1
   H2O + Diphosphate → H+ + 2 phosphate  (cytosol)
   Genes: 428128.7.peg.996

Vitamin B12 metabolism
1. alpha-ribazole 5-phosphate phosphatase, EC 3.1.3.-
   N1-(5-Phospho-alpha-D-ribosyl)-5,6-dimethylbenzimidazole + H2O → phosphate + N1-(alpha-D-ribosyl)-5,6-dimethylbenzimidazole  (cytosol)
   Genes: 428128.7.peg.428

ROS detoxification
1. hydrogen peroxide reductase (thioredoxin), EC 1.11.1.7
   Hydrogen peroxide + Reduced thioredoxin → 2 H2O + Oxidized thioredoxin  (cytosol)
   Genes: 428128.7.peg.2183

Sulfur metabolism
1. Thioredoxin reductase (EC 1.8.1.9)
   H+ + NADPH + Oxidized thioredoxin ⇌ NADP+ + Reduced thioredoxin  (cytosol)
   Genes: 428128.7.peg.752